Citric Acid Cycle in an organism or community that the file does not name
Subsystem of SRR9205655.asm1 (Gibbons-Lab/2021_microbiome_course_data), a genome-scale metabolic model of an organism or community that the file does not name. It holds 16 reactions and 21 genes.
The model file names no subsystems; reactions are grouped by the subsystem or pathway that their identifiers have in BiGG, VMH, KEGG or MetaCyc, so a group may be only a fragment of its pathway.

1. Oxoglutarate dehydrogenase (dihydrolipoamide S-succinyltransferase) (AKGDb), EC 2.3.1.61
   Coenzyme A + S Succinyldihydrolipoamide -> Dihydrolipoamide + Succinyl-CoA  (cytosol)
   Genes: k141_17_29

2. Succinyl-CoA synthetase (ADP-forming) (SUCOAS), EC 6.2.1.5
   ATP + Coenzyme A + Succinate <-> ADP + Phosphate + Succinyl-CoA  (cytosol)
   Genes: k141_94_79 or (k141_42_443 and k141_42_444)

3. FRD, EC 1.3.5.1
   Flavin adenine dinucleotide reduced + Fumarate -> Flavin adenine dinucleotide oxidized + Succinate  (cytosol)
   Genes: k141_94_70

4. Fumarate reductase (FRD2)
   Fumarate + Menaquinol 8 -> Menaquinone 8 + Succinate  (cytosol)
   Genes: k141_94_70

5. Fumarate reductase (FRD3), EC 1.3.99.1
   2-Demethylmenaquinol 8 + Fumarate -> 2-Demethylmenaquinone 8 + Succinate  (cytosol)
   Genes: k141_94_70

6. Fumarase (FUM), EC 4.2.1.2
   Fumarate + H2O <-> L-Malate  (cytosol)
   Genes: k141_51_103 or k141_72_8

7. Malate dehydrogenase (MDH), EC 1.1.1.299, 1.1.1.37
   L-Malate + Nicotinamide adenine dinucleotide <-> H+ + Nicotinamide adenine dinucleotide - reduced + Oxaloacetate  (cytosol)
   Genes: k141_38_43

8. Citrate synthase (CS), EC 2.3.3.1, 2.3.3.16, 2.3.3.3
   Acetyl-CoA + H2O + Oxaloacetate -> Citrate + Coenzyme A + H+  (cytosol)
   Genes: k141_118_236

9. Aconitate hydratase (ACONT), EC 4.2.1.3
   Citrate <-> Isocitrate  (cytosol)
   Genes: k141_118_238 or (k141_20_3 and k141_20_4)

10. Aconitase (half-reaction B, Isocitrate hydro-lyase) (ACONTb), EC 4.2.1.3
   Cis-Aconitate + H2O <-> Isocitrate  (cytosol)
   Genes: k141_118_238

11. Isocitrate dehydrogenase (NADP) (ICDHyr), EC 1.1.1.42
   Isocitrate + Nicotinamide adenine dinucleotide phosphate <-> 2-Oxoglutarate + CO2 + Nicotinamide adenine dinucleotide phosphate - reduced  (cytosol)
   Genes: k141_118_237

12. 2-Oxogluterate dehydrogenase (AKGDH), EC 1.2.1.52, 1.2.4.2, 1.8.1.4, 2.3.1.61
   2-Oxoglutarate + Coenzyme A + Nicotinamide adenine dinucleotide -> CO2 + Nicotinamide adenine dinucleotide - reduced + Succinyl-CoA  (cytosol)
   Genes: k141_102_31 or k141_94_72 or (k141_17_27 and k141_17_29) or (k141_17_29 and k141_94_72)

13. MNXR84838 (KGD2)
   2-Oxoglutarate + Coenzyme A + 2 Oxidized ferredoxin -> CO2 + 2 Reduced ferredoxin + H+ + Succinyl-CoA  (cytosol)
   Genes: k141_78_78 and k141_78_79

14. 2 oxoglutarate decarboxylase (OXGDC), EC 4.1.1.71
   2-Oxoglutarate + H+ -> CO2 + Succinic semialdehyde  (cytosol)
   Genes: k141_112_21 or k141_20_42

15. Aconitase (half-reaction A, Citrate hydro-lyase) (ACONTa), EC 4.2.1.3
   Citrate <-> Cis-Aconitate + H2O  (cytosol)
   Genes: k141_118_238

16. Succinate dehydrogenase (SUCD1), EC 1.3.5.1
   Flavin adenine dinucleotide reduced + Fumarate -> Flavin adenine dinucleotide oxidized + Succinate  (cytosol)
   Genes: k141_27_95 or k141_94_70